One subsystem of 39777.9 (emmamglass/PATHGENN), a genome-scale metabolic model of Veillonella atypica: 14 reactions and 14 genes.
The model file names no subsystems; reactions are grouped by the subsystem or pathway that their identifiers have in BiGG, VMH, KEGG or MetaCyc, so a group may be only a fragment of its pathway.
Gene identifiers with a prefix, such as eac:EAL2_c04440, appear to be sequence matches in KEGG and can belong to other species.

- GTP + H2O => 8-amino-2,12,12-trihydroxy-4,4a,5a,6,9,10,11,11a,12,12a-decahydro-[1,3,2]dioxaphosphinino[4',5':5,6]pyrano[3,2-g]pteridine 2-oxide + PPi + H+ in the cytosol. Molybdenum Cofactor Biosynthesis Protein 1 (EC 4.1.99.18), encoded by eac:EAL2_c04440 or vaf:D1115_06460 or vat:B7L28_06430.
- H2O + GTP => Formamidopyrimidine nucleoside triphosphate + H+ in the cytosol. Gtp 8,9-Hydrolase (EC 3.5.4.16), encoded by lte:JMUB4039_1986 or vat:B7L28_05990 or vat:B7L28_02545.
- H2O + Formamidopyrimidine nucleoside triphosphate <=> 2,5-Diaminopyrimidine nucleoside triphosphate + Formate + H+ in the cytosol. Formamidopyrimidine Nucleoside Triphosphate Amidohydrolase (EC 3.5.4.16), encoded by lte:JMUB4039_1986 or vat:B7L28_05990 or vat:B7L28_02545.
- 2,5-Diaminopyrimidine nucleoside triphosphate <=> 2,5-Diamino-6-(5'-triphosphoryl-3',4'-trihydroxy-2'-oxopentyl)- amino-4-oxopyrimidine in the cytosol. 2,5-Diaminopyrimidine Nucleoside Triphosphate Mutase (EC 3.5.4.16), encoded by lte:JMUB4039_1986 or vat:B7L28_05990 or vat:B7L28_02545.
- 2,5-Diamino-6-(5'-triphosphoryl-3',4'-trihydroxy-2'-oxopentyl)- amino-4-oxopyrimidine => H2O + 7,8-Dihydroneopterin 3'-triphosphate in the cytosol. 2-Amino-4-Hydroxy-6-(Erythro-1,2,3-Trihydroxypropyl) Dihydropteridine Triphosphate Hydrolase (EC 3.5.4.16), encoded by lte:JMUB4039_1986 or vat:B7L28_05990 or vat:B7L28_02545.
- 7,8-Dihydroneopterin 3'-triphosphate + 3 H2O => Dihydroneopterin + 3 Phosphate + 2 H+ in the cytosol. 2-Amino-4-Hydroxy-6-(Erythro-1,2,3-Trihydroxypropyl) Dihydropteridine Triphosphate Phosphohydrolase (Alkaline Optimum) (EC 3.1.3.1), encoded by llm:llmg_1854 or pmo:Pmob_1448.
- Dihydroneopterin <=> Glycolaldehyde + 6-hydroxymethyl dihydropterin in the cytosol. Dihydroneopterin Aldolase (EC 4.1.2.25), encoded by vat:B7L28_02555.
- ABEE + 6-hydroxymethyl dihydropterin <=> H2O + Dihydropteroate in the cytosol. 2-Amino-4-hydroxy-6-hydroxymethyl-7,8-dihydropteridine:4- (EC 2.5.1.15), encoded by vat:B7L28_02550.
- Dihydropteroate + ATP + L-Glutamate => ADP + Phosphate + H+ + Dihydrofolate in the cytosol. 7,8-dihydrofolate synthetase (EC 6.3.2.12, 6.3.2.17), encoded by vat:B7L28_06300.
- ATP + 6-hydroxymethyl dihydropterin <=> AMP + 2 H+ + 2-Amino-4-hydroxy-6-hydroxymethyl-7-8-dihydropteridinediphosphate in the cytosol. 2-amino-4-hydroxy-6-hydroxymethyldihydropteridine diphosphokinase (EC 2.7.6.3), encoded by vat:B7L28_02560.
- ABEE + 2-Amino-4-hydroxy-6-hydroxymethyl-7-8-dihydropteridinediphosphate => PPi + Dihydropteroate in the cytosol. (2-amino-4-hydroxy-7,8-dihydropteridin-6-yl)methyl-diphosphate:4-aminobenzoate 2-amino-4-hydroxydihydropteridine-6-methenyltransferase (EC 2.5.1.15), encoded by vat:B7L28_02550.
- 7,8-Dihydroneopterin 3'-triphosphate <=> 6-Pyruvoyltetrahydropterin + Triphosphate in the cytosol. 2-Amino-4-Hydroxy-6-(Erythro-1,2,3-Trihydroxypropyl) Dihydropteridine Triphosphate Lyase (EC 4.2.3.12), encoded by vat:B7L28_06000.
- H2O + 7,8-Dihydroneopterin 3'-triphosphate <=> 2-amino-4-oxo-3,4,5,6,7,8-hexahydropteridine-6-carboxylate + H+ + Acetaldehyde + Triphosphate in the cytosol. 7,8-Dihydroneopterin 3'-Triphosphate Acetaldehyde-Lyase (6-Carboxy-5,6,7,8-Tetrahydropterin And Triphosphate-Forming) (EC 4.1.2.50), encoded by vat:B7L28_06000.
- 2-amino-4-oxo-4,7-dihydro-3H-pyrrolo[2,3-d]pyrimidine-5-carboxylate + ATP + NH3 => 7-Cyano-7-deazaguanine + H2O + ADP + Phosphate + H+ in the cytosol. 7-carboxy-7-carbaguanine:ammonia ligase (ADP-forming) (EC 6.3.4.20), encoded by vat:B7L28_07925.

Subsystem: Folate biosynthesis